One subsystem of 1124_or_mb1_mdr_rdr_dp_mb2_lib_bz_fix (JorgeAEP/JorgeEspejel_MasterThesis), a genome-scale metabolic model of an organism or community that the file does not name: 5 reactions and 11 genes.
The model file names no subsystems; reactions are grouped by the subsystem or pathway that their identifiers have in BiGG, VMH, KEGG or MetaCyc, so a group may be only a fragment of its pathway.

1. Methylglyoxal synthase, EC 4.2.3.3
   Dihydroxyacetone phosphate => Methylglyoxal + Phosphate  (cytosol)
   Genes: NDLJNA_01401 or NDLJNA_03797 (can also be spontaneous)
   Rhea 17937, 17938; KEGG R01016; MetaNetX MNXR101551

2. Aldose reductase (methylglyoxal), EC 1.1.1.-
   H+ + Methylglyoxal + Nicotinamide adenine dinucleotide phosphate - reduced => Acetol cytosol + Nicotinamide adenine dinucleotide phosphate  (cytosol)
   Genes: NDLJNA_02416 or NDLJNA_02871 or NDLJNA_03400
   Rhea 27986, 27987; KEGG R02528; MetaNetX MNXR95788

3. Glyoxalase III, EC 4.2.1.130
   H2O + Methylglyoxal => H+ + D-Lactate  (cytosol)
   Genes: NDLJNA_00408
   Rhea 27754, 27755; KEGG R09796; MetaNetX MNXR100354

4. Lactoylglutathione lyase, EC 4.4.1.5
   Reduced glutathione + Methylglyoxal => (R)-S-Lactoylglutathione  (cytosol)
   Genes: NDLJNA_03445 or NDLJNA_03910 or NDLJNA_03943
   Rhea 19069, 19070; KEGG R02530; MetaNetX MNXR100355

5. Hydroxyacylglutathione hydrolase, EC 3.1.2.6
   H2O + (R)-S-Lactoylglutathione => Reduced glutathione + H+ + D-Lactate  (cytosol)
   Genes: NDLJNA_00344 or NDLJNA_03486 or NDLJNA_03910
   Rhea 25245, 25246; KEGG R01736; MetaNetX MNXR100353

Genes: NDLJNA_02416, NDLJNA_02871, NDLJNA_03400, NDLJNA_00344, NDLJNA_03486, NDLJNA_03910, NDLJNA_00408, NDLJNA_03445, NDLJNA_03943, NDLJNA_01401, NDLJNA_03797

Subsystem: Methylglyoxal Metabolism